Valine, leucine and isoleucine biosynthesis in Methylotuvimicrobium alcaliphilum 20Z
Subsystem of KBase model GCF_000968535.2, a genome-scale metabolic model of Methylotuvimicrobium alcaliphilum 20Z. It holds 8 reactions and 6 genes.
The model file names no subsystems; reactions are grouped by the subsystem or pathway that their identifiers have in BiGG, VMH, KEGG or MetaCyc, so a group may be only a fragment of its pathway.

reaction | equation | compartment | EC | gene rule | PMID
acetyl-CoA:3-methyl-2-oxobutanoate C-acetyltransferase (thioester-hydrolysing, carboxymethyl-forming) | H2O + Acetyl-CoA + 3-Methyl-2-oxobutanoate => CoA + H+ + 2-Isopropylmalate | cytosol | 2.3.3.13, 4.1.3.12 | MEALZ_RS16175 | -
2-Isopropylmalate hydro-lyase | 2-Isopropylmalate <=> H2O + 2-Isopropylmaleate | cytosol | 4.2.1.33 | MEALZ_RS17285 or MEALZ_RS17290 or (MEALZ_RS17290 and MEALZ_RS17285) | -
3-Isopropylmalate hydro-lyase | 3-Isopropylmalate <=> H2O + 2-Isopropylmaleate | cytosol | 4.2.1.33 | MEALZ_RS17285 or MEALZ_RS17290 or (MEALZ_RS17290 and MEALZ_RS17285) | -
(S)-2-Aceto-2-hydroxybutanoate:NADP+ oxidoreductase (isomerizing) | 2-Aceto-2-hydroxybutanoate <=> (R)-3-Hydroxy-3-methyl-2-oxopentanoate | cytosol | 1.1.1.86, 5.4.99.3 | MEALZ_RS16185 | -
(R)-2,3-Dihydroxy-3-methylpentanoate:NADP+ oxidoreductase (isomerizing) | NADP + 2,3-Dihydroxy-3-methylvalerate <=> NADPH + H+ + (R)-3-Hydroxy-3-methyl-2-oxopentanoate | cytosol | 1.1.1.86 | MEALZ_RS16185 | -
3-Isopropylmalate:NAD+ oxidoreductase | NAD + 3-Isopropylmalate <=> NADH + H+ + 2-isopropyl-3-oxosuccinate | cytosol | 1.1.1.85 | MEALZ_RS07340 | -
(R)-2,3-Dihydroxy-3-methylpentanoate hydro-lyase | 2,3-Dihydroxy-3-methylvalerate => H2O + 3MOP | cytosol | 4.2.1.9 | MEALZ_RS08790 | -
(R)-2,3-Dihydroxy-3-methylbutanoate:NADP+ oxidoreductase (isomerizing) | NADP + 2,3-Dihydroxy-isovalerate <=> NADPH + H+ + 2-Oxo-3-hydroxyisovalerate | cytosol | 1.1.1.86 | MEALZ_RS16185 | -